poly(glycerol phosphate) wall teichoic acid biosynthesis in an organism or community that the file does not name
Subsystem of C_beijerinckii_791 (DriesClose/Validation-PaRMMoSaHN), a genome-scale metabolic model of an organism or community that the file does not name. It holds 9 reactions and 35 genes.

reaction | equation | compartment | EC | gene rule | PMID
rxn00062_c0: ATP phosphohydrolase (protein-secreting) | H2O + ATP → Phosphate + H+ + ADP | cytosol | 7.1.2.2, 3.6.3.14 | (HFBJIN_02365 and (HFBJIN_02375 or HFBJIN_21945)) or HFBJIN_01595 or HFBJIN_05020 or HFBJIN_05650 or HFBJIN_06370 or HFBJIN_10230 or HFBJIN_10890 or HFBJIN_10895 or HFBJIN_10975 or HFBJIN_11155 or HFBJIN_11160 or HFBJIN_12465 or HFBJIN_14145 or HFBJIN_14435 or HFBJIN_14440 or HFBJIN_14860 or HFBJIN_16000 or HFBJIN_16020 or HFBJIN_16065 or HFBJIN_16070 or HFBJIN_17135 or HFBJIN_17140 or HFBJIN_17180 or HFBJIN_17185 or HFBJIN_21220 or HFBJIN_22370 or HFBJIN_24205 or HFBJIN_24360 or HFBJIN_25290 | -
rxn00292_c0: UDP-N-acetyl-D-glucosamine 2-epimerase | H2O + UDP-N-acetylglucosamine → UDP + N-Acetyl-D-mannosamine | cytosol | 5.1.3.14 | HFBJIN_02330 or HFBJIN_23490 | -
rxn00297_c0: UDP-N-acetyl-D-glucosamine 2-epimerase | UDP-N-acetylglucosamine ⇌ UDP-N-acetyl-D-mannosamine | cytosol | 5.1.3.14 | HFBJIN_02330 or HFBJIN_23490 | -
rxn01953_c0: N-acetyl-D-mannosamine N-acetylmannosaminohydrolase | H2O + UDP-N-acetyl-D-mannosamine → UDP + N-Acetyl-D-mannosamine | cytosol | 5.1.3.14 | HFBJIN_02330 or HFBJIN_23490 | -
rxn03852_c0: UDP-N-acetyl-D-mannosamine:N-acetyl-beta-D-glucosaminyldiphosphoundecaprenol beta-1,4-N-acetylmannosaminyltransferase | UDP-N-acetyl-D-mannosamine + Undecaprenyl diphospho N-acetyl-glucosamine ⇌ UDP + N-Acetyl-beta-D-mannosaminyl-1,4-N-acetyl-D- glucosaminyldiphosphoundecaprenol | cytosol | 2.4.1.187 | HFBJIN_05365 | -
rxn10194_c0: Teichoic acid (unsubstituted) export | Prenol-45n teichoic acid + Peptidoglycan polymer (n-1 subunits) ⇌ H+ + Undecaprenylphosphate + glycerol teichoic acid (n=45), linked, unsubstituted | cytosol | 7.5.2.4, 3.6.3.40 | HFBJIN_24205 | -
rxn08040_c0: UDP-N-acetyl-D-glucosamine:undecaprenyl-phosphate N-acetyl-D-glucosamine phosphotransferase | UDP-N-acetylglucosamine + Undecaprenylphosphate ⇌ UMP + Undecaprenyl diphospho N-acetyl-glucosamine | cytosol | 2.7.8.33 | HFBJIN_07560 | -
rxn10195_c0: Teichoic acid (glucose substituted) export | Peptidoglycan polymer (n-1 subunits) + Prenol-45n teichoic acid-glucose substituted ⇌ H+ + Undecaprenylphosphate + glycerol teichoic acid (n=45), linked, glucose substituted | cytosol | 7.5.2.4, 3.6.3.40 | HFBJIN_24205 | -
rxn10196_c0: Teichoic acid (D-alanine substituted) export | Peptidoglycan polymer (n-1 subunits) + Prenol-45n teichoic acid-alanine substituted ⇌ H+ + Undecaprenylphosphate + glycerol teichoic acid (n=45), linked, D-ala substituted | cytosol | 7.5.2.4, 3.6.3.40 | HFBJIN_24205 | -